Hyaluronan Metabolism in Homo sapiens
Subsystem of iMOLT4 (opencobra/cobratoolbox), a genome-scale metabolic model of Homo sapiens. It holds 5 reactions and 6 genes.

1. Beta-glucuronidase, lysosomal (GLCAASE8ly)
   H2O + hyaluronan => D-Glucuronate + hyaluronan degradation product 1  (lysosome)
   Genes: GUSB

2. Beta-N-acetylhexosaminidase, lysosomal (NACHEX27ly)
   H2O + hyaluronan degradation product 1 => N-Acetyl-D-glucosamine + hyaluronan biosynthesis, precursor 1  (lysosome)
   Genes: (HEXA and HEXB) or (HEXA) or (HEXB)

3. Beta-glucuronidase, lysosomal (GLCAASE9ly)
   2 H2O + hyaluronan biosynthesis, precursor 1 => N-Acetyl-D-glucosamine + D-Glucuronate  (lysosome)
   Genes: GUSB

4. Hyaluronan synthase (HAS1)
   UDP-N-acetyl-D-glucosamine [cytosol] + UDP-D-glucuronate [cytosol] => 2 H+ [cytosol] + 2 UDP [cytosol] + hyaluronan biosynthesis, precursor 1 [extracellular space]
   Genes: (HAS3) or (HAS1) or (HAS3) or (HAS2)

5. Hyaluronan synthase (HAS2)
   hyaluronan biosynthesis, precursor 1 [extracellular space] + UDP-N-acetyl-D-glucosamine [cytosol] + UDP-D-glucuronate [cytosol] => 2 H+ [cytosol] + 2 UDP [cytosol] + hyaluronan [extracellular space]
   Genes: (HAS3) or (HAS1) or (HAS3) or (HAS2)

Genes: GUSB, HAS3, HAS1, HAS2, HEXA, HEXB